Path2Models BMID000000141721: Galactose metabolism
Organism: Thermoanaerobacter sp. (strain X513)
31 reactions and 32 genes.
The model assigns no subsystems; reactions are grouped by the KEGG pathway of their KEGG reaction, so a group may be only a fragment of its pathway. Arrows are two-way because the pipeline did not curate directions.

reaction | equation | compartment | EC | gene rule | PMID
MNXR34277_i: alpha-D-Glucose 1-phosphate 1,6-phosphomutase | alpha-D-glucose 6-phosphate(2-) <-> alpha-D-glucose 1-phosphate(2-) | intracellular | 5.4.2.10, 5.4.2.2, 5.4.2.5, 5.4.2.6, 5.4.2.8 | Thet_0696 or MetaCyc_GHR1_724_MONOMER | -
MNXR37123_i: UTP:alpha-D-glucose-1-phosphate uridylyltransferase | H(+) + diphosphate(3-) + UDP-D-glucose(2-) <-> H(+) + UTP (3-) + alpha-D-glucose 1-phosphate(2-) | intracellular | 2.7.7.9 | Thet_0697 or MetaCyc_GHR1_725_MONOMER | -
MNXR56013_i: UDP-glucose:alpha-D-galactose-1-phosphate uridylyltransferase | alpha-D-galactose 1-phosphate(2-) + UDP-D-glucose(2-) <-> alpha-D-glucose 1-phosphate(2-) + UDP-alpha-D-galactose | intracellular | 2.7.7.12 | Thet_0250 or Thet_1827 or MetaCyc_GHR1_264_MONOMER or MetaCyc_GHR1_1880_MONOMER | -
MNXR55998_i: UDP-glucose 4-epimerase | UDP-D-glucose(2-) <-> UDP-alpha-D-galactose | intracellular | 5.1.3.2 | Thet_1825 or MetaCyc_GHR1_1878_MONOMER | -
MNXR55540_i: UTP:alpha-D-galactose-1-phosphate uridylyltransferase | H(+) + diphosphate(3-) + UDP-alpha-D-galactose <-> H(+) + UTP (3-) + alpha-D-galactose 1-phosphate(2-) | intracellular | 2.7.7.10 | Thet_0250 or Thet_1827 | -
MNXR32659_i: ATP:D-galactose 1-phosphotransferase | H(+) + alpha-D-galactose 1-phosphate(2-) + ADP <-> ATP + D-galactopyranose | intracellular | 2.7.1.6 | Thet_1826 | -
MNXR35877_i: R03634 | raffinose + D-galactopyranose <-> stachyose + H2O | intracellular | 3.2.1.22 | Thet_0441 or Thet_1819 | -
MNXR59507_i: Stachyose fructohydrolase | stachyose + H2O <-> beta-D-fructofuranose + manninotriose | intracellular | 3.2.1.26 | Thet_1795 | -
MNXR59878_i: R05549 | melibiose + D-galactopyranose <-> manninotriose + H2O | intracellular | 3.2.1.22 | Thet_0441 or Thet_1819 | -
MNXR55928_i: sucrose glucohydrolase | sucrose + H2O <-> beta-D-fructofuranose + D-glucopyranose | intracellular | 3.2.1.10, 3.2.1.20, 3.2.1.26, 3.2.1.48 | Thet_0006 | -
MNXR55876_i: Raffinose fructohydrolase | H2O + raffinose <-> melibiose + beta-D-fructofuranose | intracellular | 3.2.1.26 | Thet_1795 | -
MNXR31035_i: melibiose galactohydrolase | melibiose + H2O <-> D-glucopyranose + D-galactopyranose | intracellular | 3.2.1.20, 3.2.1.22 | Thet_0441 or Thet_1819 | -
MNXR32322_i: Raffinose galactohydrolase | H2O + raffinose <-> sucrose + D-galactopyranose | intracellular | 3.2.1.22 | Thet_0441 or Thet_1819 | -
MNXR31560_i: Galactosylglycerol galactohydrolase | H2O + 3-beta-D-galactosyl-sn-glycerol <-> alditol + D-galactopyranose | intracellular | 3.2.1.22 | Thet_0441 or Thet_1819 | -
MNXR31168_i: Epimelibiose galactohydrolase | H2O + Epimelibiose <-> D-mannopyranose + D-galactopyranose | intracellular | 3.2.1.22 | Thet_0441 or Thet_1819 | -
MNXR55703_i: Melibiitol galactohydrolase | H2O + 1-O-β-D-glucopyranosyl-D-mannitol <-> D-glucitol + D-galactopyranose | intracellular | 3.2.1.22 | Thet_0441 or Thet_1819 | -
MNXR31508_i: 3-O-alpha-D-Galactosyl-1D-myo-inositol galactohydrolase | H2O + alpha-D-galactosyl-(1->3)-1D-myo-inositol <-> myo-inositol + D-galactopyranose | intracellular | 3.2.1.22 | Thet_0441 or Thet_1819 | -
MNXR35625_i: Lactose galactohydrolase | H2O + lactose <-> D-galactopyranose + alpha-D-glucose | intracellular | 3.2.1.108, 3.2.1.23 | Thet_1818 | -
MNXR14890_i: ATP:alpha-D-glucose 6-phosphotransferase | H(+) + alpha-D-glucose 6-phosphate(2-) + ADP <-> ATP + alpha-D-glucose | intracellular | 2.7.1.1, 2.7.1.2 | Thet_0084 or Thet_1470 or Thet_1853 or Thet_1923 | -
MNXR14892_i: alpha-D-Glucose 6-phosphate phosphohydrolase | H2O + alpha-D-glucose 6-phosphate(2-) <-> phosphate + alpha-D-glucose | intracellular | 3.1.3.9 | Thet_0084 or Thet_1470 or Thet_1853 or Thet_1923 | -
MNXR59222_i: Galactan galactohydrolase | H2O + galactan <-> galactan + D-galactopyranose | intracellular | 3.2.1.23 | Thet_1818 | -
MNXR59464_i: UTP:D-Tagatose 6-phosphate 1-phosphotransferase | 2 H(+) + D-tagatose 1,6-bisphosphate + UDP <-> UTP (3-) + D-tagatofuranose 6-phosphate(2-) | intracellular | 2.7.1.11 | Thet_1716 or Thet_1945 | -
MNXR4173_i: ATP:D-tagatose-6-phosphate 1-phosphotransferase | H(+) + D-tagatose 1,6-bisphosphate + ADP <-> ATP + D-tagatofuranose 6-phosphate(2-) | intracellular | 2.7.1.11, 2.7.1.144, 2.7.1.145, 2.7.1.56 | Thet_1716 or Thet_1945 or MetaCyc_GHR1_2422_MONOMER | -
MNXR59463_i: CTP:D-Tagatose 6-phosphate 1-phosphotransferase | 2 H(+) + D-tagatose 1,6-bisphosphate + CDP <-> CTP(3-) + D-tagatofuranose 6-phosphate(2-) | intracellular | 2.7.1.11 | Thet_1716 or Thet_1945 | -
MNXR59465_i: ITP:D-Tagatose 6-phosphate 1-phosphotransferase | 2 H(+) + D-tagatose 1,6-bisphosphate + IDP <-> ITP(3-) + D-tagatofuranose 6-phosphate(2-) | intracellular | 2.7.1.11 | Thet_1716 or Thet_1945 | -
MNXR55526_i: D-Galactose 6-phosphate ketol-isomerase | D-tagatofuranose 6-phosphate(2-) <-> D-galactose 6-phosphate | intracellular | 5.3.1.26 | MetaCyc_GHR1_1053_MONOMER | -
MNXR59466_i: Lactose 6-phosphate 6-phosphogalactohydrolase | H2O + lactose 6-phosphate <-> beta-D-glucose + D-galactose 6-phosphate | intracellular | 3.2.1.85 | MetaCyc_GHR1_323_MONOMER | -
MNXR16200_i: Protein-N(pai)-phosphohistidine:sugar N(pai)-phosphotransferase | 2 H(+) + galactitol 1-phosphate + Protein histidine <-> galactitol + Protein N(pi)-phospho-L-histidine | intracellular | 2.7.1.69 | Thet_0157 or Thet_0158 or Thet_0159 | -
MNXR2500_i: D-Galactonate hydro-lyase | D-galactonate <-> 2-dehydro-3-deoxy-D-galactonate + H2O | intracellular | 4.2.1.6 | Thet_0163 | -
MNXR5031_i: D-tagatose 1,6-bisphosphate D-glyceraldehyde-3-phosphate-lyase (glycerone-phosphate-forming) | D-tagatose 1,6-bisphosphate <-> D-glyceraldehyde 3-phosphate + glycerone phosphate | intracellular | 4.1.2.40 | MetaCyc_GHR1_137_MONOMER or MetaCyc_GHR1_1056_MONOMER | -
MNXR59797_i: N-acetyl-D-galactosamine 6-phosphate amidohydrolase | H2O + N-acetyl-D-galactosamine 6-phosphate <-> acetate + D-galactosamine 6-phosphate | intracellular | 3.5.1.25 | MetaCyc_GHR1_236_MONOMER | -

Genes: Thet_0696, MetaCyc_GHR1_724_MONOMER, Thet_0084, Thet_1470, Thet_1853, Thet_1923, Thet_0697, MetaCyc_GHR1_725_MONOMER, Thet_0157, Thet_0158, Thet_0159, Thet_0441, Thet_1819, Thet_1716, Thet_1945, MetaCyc_GHR1_2422_MONOMER, Thet_1795, Thet_0006, Thet_1818, Thet_1825, MetaCyc_GHR1_1878_MONOMER, Thet_0250, Thet_1827, MetaCyc_GHR1_264_MONOMER, MetaCyc_GHR1_1880_MONOMER, Thet_1826, Thet_0163, MetaCyc_GHR1_137_MONOMER, MetaCyc_GHR1_1056_MONOMER, MetaCyc_GHR1_1053_MONOMER, MetaCyc_GHR1_323_MONOMER, MetaCyc_GHR1_236_MONOMER